Cardiolipin Biosynthesis CL(i-12:0/a-25:0/i-13:0/i-24:0) (SMP0050880, PW051788)

Organism: Homo sapiens
Category: Disease

Description
Cardiolipin (CL) is an important component of the inner mitochondrial membrane where it constitutes about 20% of the total lipid composition. It is essential for the optimal function of numerous enzymes that are involved in mitochondrial energy metabolism. (Wikipedia) Cardiolipin biosynthesis occurs mainly in the mitochondria, but there also exists an alternative synthesis route for CDP-diacylglycerol that takes place in the endoplasmic reticulum. This second route may supplement this pathway. All membrane-localized enzymes are coloured dark green in the image. First, dihydroxyacetone phosphate (or glycerone phosphate) from glycolysis is used by the cytosolic enzyme glycerol-3-phosphate dehydrogenase [NAD(+)] to synthesize sn-glycerol 3-phosphate. Second, the mitochondrial outer membrane enzyme glycerol-3-phosphate acyltransferase esterifies an acyl-group to the sn-1 position of sn-glycerol 3-phosphate to form 1-acyl-sn-glycerol 3-phosphate (lysophosphatidic acid or LPA). Third, the enzyme 1-acyl-sn-glycerol-3-phosphate acyltransferase converts LPA into phosphatidic acid (PA or 1,2-diacyl-sn-glycerol 3-phosphate) by esterifying an acyl-group to the sn-2 position of the glycerol backbone. PA is then transferred to the inner mitochondrial membrane to continue cardiolipin synthesis. Fourth, magnesium-dependent phosphatidate cytidylyltransferase catalyzes the conversion of PA into CDP-diacylglycerol. Fifth, CDP-diacylglycerol--glycerol-3-phosphate 3-phosphatidyltransferase synthesizes phosphatidylglycerophosphate (PGP). Sixth, phosphatidylglycerophosphatase and protein-tyrosine phosphatase dephosphorylates PGP to form phosphatidylglycerol (PG). Last, cardiolipin synthase catalyzes the synthesis of cardiolipin by transferring a phosphatidyl group from a second CDP-diacylglycerol to PG. It requires a divalent metal cation cofactor. Newly synthesized cardiolipins undergo remodeling, a process carried out by the enzyme tafazzin. A mutated tafazzin gene disrupts this post-synthetic remodeling and causes Barth syndrome (BTHS), an X-linked human disease (PMID: 16973164). BTHS patients seem to lack acyl specificity and consequently, many potential cardiolipin species can exist (PMID: 16226238).

Reactions
1. NADH + Dihydroxyacetone phosphate + Hydrogen Ion => NAD + Glycerol 3-phosphate; enzyme: Glycerol-3-phosphate dehydrogenase [NAD(+)], cytoplasmic (GPD1)
2. Isododecanoyl-CoA + Glycerol 3-phosphate => Coenzyme A + LPA(i-12:0/0:0); enzyme: Glycerol-3-phosphate acyltransferase 1, mitochondrial (GPAM)
3. LPA(i-12:0/0:0) + Anteisopentacosanoyl-CoA => Coenzyme A + PA(i-12:0/a-25:0); enzyme: 1-acyl-sn-glycerol-3-phosphate acyltransferase epsilon (AGPAT5)
4. PA(i-12:0/a-25:0) + Cytidine triphosphate => CDP-DG(i-12:0/a-25:0) + Pyrophosphate; enzyme: Phosphatidate cytidylyltransferase 2 (CDS2); EC 2.7.7.41
5. CDP-DG(i-12:0/a-25:0) + Glycerol 3-phosphate => Cytidine monophosphate + PGP(i-12:0/a-25:0); enzyme: CDP-diacylglycerol--glycerol-3-phosphate 3-phosphatidyltransferase, mitochondrial (PGS1); EC 2.7.8.5
6. Water + PGP(i-12:0/a-25:0) => PG(i-12:0/a-25:0) + Phosphate; enzyme: Phosphatidylglycerophosphatase and protein-tyrosine phosphatase 1 (PTPMT1)
7. PG(i-12:0/a-25:0) + CDP-DG(i-13:0/i-24:0) => Cytidine monophosphate + CL(i-12:0/a-25:0/i-13:0/i-24:0); enzyme: Cardiolipin synthase (CRLS1)

Linked pathways
Glycolysis via Dihydroxyacetone phosphate

Proteins
Phosphatidate cytidylyltransferase 2 (CDS2, O95674); Cardiolipin synthase (CRLS1, Q9UJA2); CDP-diacylglycerol--glycerol-3-phosphate 3-phosphatidyltransferase, mitochondrial (PGS1, Q32NB8); Glycerol-3-phosphate acyltransferase 1, mitochondrial (GPAM, Q9HCL2); Glycerol-3-phosphate dehydrogenase [NAD(+)], cytoplasmic (GPD1, P21695); Phosphatidylglycerophosphatase and protein-tyrosine phosphatase 1 (PTPMT1, Q8WUK0); 1-acyl-sn-glycerol-3-phosphate acyltransferase epsilon (AGPAT5, Q9NUQ2)

Metabolites
Anteisopentacosanoyl-CoA; CDP-DG(i-12:0/a-25:0); CDP-DG(i-13:0/i-24:0); CL(i-12:0/a-25:0/i-13:0/i-24:0); Coenzyme A; Cytidine monophosphate; Cytidine triphosphate; Dihydroxyacetone phosphate; Glycerol 3-phosphate; Hydrogen Ion; Isododecanoyl-CoA; LPA(i-12:0/0:0); NAD; NADH; PA(i-12:0/a-25:0); PG(i-12:0/a-25:0); PGP(i-12:0/a-25:0); Phosphate; Pyrophosphate; Water

References
PMID 16678169, PMID 21173190, PMID 22409430, PMID 18238778, PMID 16460752, PMID 24549054, PMID 7772607, PMID 14702039, PMID 17974005